Novobiocin biosynthesis in Helicobacter pylori (strain ATCC 700392 / 26695)
Subsystem of Path2Models BMID000000142407, a genome-scale metabolic model of Helicobacter pylori (strain ATCC 700392 / 26695). It holds 2 reactions and 2 genes.
The model assigns no subsystems; reactions are grouped by the KEGG pathway of their KEGG reaction, so a group may be only a fragment of its pathway. Arrows are two-way because the pipeline did not curate directions.

1. Prephenate:NAD+ oxidoreductase(decarboxylating), EC 1.3.1.12, 1.3.1.43, 1.3.1.52
   prephenate + NAD(+) ⇌ NADH(2-) + CO(2) + 3-(4-hydroxyphenyl)pyruvate  (intracellular)
   Genes: C694_07125

2. L-tyrosine:2-oxoglutarate aminotransferase, EC 2.6.1.1, 2.6.1.5, 2.6.1.57, 2.6.1.9
   2-oxoglutarate + L-tyrosine zwitterion ⇌ 3-(4-hydroxyphenyl)pyruvate + L-glutamate  (intracellular)
   Genes: C694_03475

Genes: C694_07125, C694_03475